One subsystem of AGORA2 Staphylococcus aureus M0363, a genome-scale metabolic model of Staphylococcus aureus M0363, version 2.01: 6 reactions and 5 genes.

- Dimethylallyl diphosphate + Isopentenyl diphosphate → Geranyl diphosphate + Diphosphate in the cytosol. Dimethylallyltranstransferase (EC 2.5.1.1), encoded by unknown gene and UGY_RS11145 and unknown genes. Rhea 22411; KEGG R01658; MetaNetX MNXR97512.
- Geranyl diphosphate + Isopentenyl diphosphate → Farnesyl diphosphate + Diphosphate in the cytosol. Geranyltranstransferase (EC 2.5.1.10), encoded by unknown genes and UGY_RS11145 and unknown gene. Rhea 19364; KEGG R02003; MetaNetX MNXR99634.
- 2 Farnesyl diphosphate → Dehydrosqualene + 2 Diphosphate in the cytosol. farnesyl-diphosphate:farnesyl-diphosphate farnesyltransferase (4,4-diapophytoene forming), encoded by UGY_RS16310. MetaNetX MNXR67183.
- Farnesyl diphosphate + Isopentenyl diphosphate → 2-trans,6-trans,10-trans-geranylgeranyl diphosphate(3-) + Diphosphate in the cytosol. Farnesyltranstransferase (EC 2.5.1.29), encoded by UGY_RS10890 or UGY_RS10900. MetaNetX MNXR55435.
- Farnesyl diphosphate + Isopentenyl diphosphate → Diphosphate + trans,trans,cis-Geranylgeranyl diphosphate in the cytosol. Farnesyltranstransferase (Trans, Trans, Cis-Geranylgeranyl Diphosphate-Generating) (EC 2.5.1.-), encoded by UGY_RS09870. MetaNetX MNXR99666.
- CoA + (R)-mevalonate + 2 NADP+ ⇌ 2 H+ + Hydroxymethylglutaryl-CoA + 2 NADPH in the cytosol. (R)-Mevalonate:NADP+ Oxidoreductase (Coa Acylating) (EC 1.1.1.34), no gene assigned. MetaNetX MNXR2981.

Genes: UGY_RS11145, UGY_RS16310, UGY_RS10890, UGY_RS10900, UGY_RS09870

Subsystem: Cholesterol metabolism